filtered-Reactions.tbl (DriesClose/Validation-PaRMMoSaHN): TCA cycle V (2-oxoglutarate synthase)
Organism: an organism or community that the file does not name
9 reactions and 3 genes.

- H2O + Acetyl-CoA + Oxaloacetate => H+ + CoA + Citrate in the cytosol. acetyl-CoA:oxaloacetate C-acetyltransferase (thioester-hydrolysing) (EC 2.3.3.3, 2.3.3.16, 2.3.3.1, 4.1.3.7), encoded by OCPOBL_08480.
- Citrate <=> Isocitrate in the cytosol. citrate hydroxymutase (EC 4.2.1.3, 4.2.1.4), encoded by OCPOBL_16570.
- Isocitrate <=> H2O + cis-Aconitate in the cytosol. isocitrate hydro-lyase (cis-aconitate-forming) (EC 4.2.1.3, 4.2.1.4), encoded by OCPOBL_16570.
- Citrate <=> H2O + cis-Aconitate in the cytosol. citrate hydro-lyase (cis-aconitate-forming) (EC 4.2.1.3, 4.2.1.4), encoded by OCPOBL_16570.
- D-threo-Isocitric acid <=> H2O + cis-Aconitate in the cytosol. isocitrate hydro-lyase (cis-aconitate-forming) (EC 4.2.1.3, 4.2.1.4), encoded by OCPOBL_16570.
- D-erythro-Isocitric acid <=> H2O + cis-Aconitate in the cytosol. isocitrate hydro-lyase (cis-aconitate-forming) (EC 4.2.1.3, 4.2.1.4), encoded by OCPOBL_16570.
- Citrate <=> D-threo-Isocitric acid in the cytosol. citrate hydroxymutase (EC 4.2.1.3, 4.2.1.4), encoded by OCPOBL_16570.
- Citrate <=> D-erythro-Isocitric acid in the cytosol. citrate hydroxymutase (EC 4.2.1.3, 4.2.1.4), encoded by OCPOBL_16570.
- L-Malate <=> H2O + Fumarate in the cytosol. (S)-malate hydro-lyase (fumarate-forming) (EC 4.2.1.2), encoded by OCPOBL_10285.